105841.48 (emmamglass/ProbioticsAndWomensHealth): Tyrosine metabolism
Organism: Anaerostipes caccae
5 reactions and 8 genes.
The model file names no subsystems; reactions are grouped by the subsystem or pathway that their identifiers have in BiGG, VMH, KEGG or MetaCyc, so a group may be only a fragment of its pathway.
The model names genes by KEGG entries, such as mvi:X808_16120. These are probably homologs, not this organism's own genes.

- 3-Hydroxyphenylacetate + NADH + O2 + H+ → Homoprotocatechuate + H2O + NAD in the cytosol. 3-Hydroxyphenylacetate,NADH:oxygen oxidoreductase (3-hydroxylating) (EC 1.14.13.3, 1.14.14.9), encoded by mvi:X808_16120 or psil:PMA3_18105.
- O2 + Homoprotocatechuate → 5-Carboxymethyl-2-hydroxymuconic semialdehyde + H+ in the cytosol. 3,4-Dihydroxyphenylacetate:oxygen 2,3-oxidoreductase (decyclizing) (EC 1.13.11.15), encoded by salq:SYNTR_2221.
- 4-Hydroxyphenylacetate + NADH + O2 + H+ → Homoprotocatechuate + H2O + NAD in the cytosol. 4-hydroxyphenylacetate,NADH:oxygen oxidoreductase (3-hydroxylating) (EC 1.14.13.3, 1.14.14.9), encoded by mvi:X808_16120 or psil:PMA3_18105.
- 3,4-Dihydroxymandelaldehyde + NADH + H+ ⇌ 3,4-Dihydroxyphenylethyleneglycol + NAD in the cytosol. 3,4-Dihydroxyphenylglycolaldehyde Reductase (EC 1.1.1.1), encoded by acac:EYQ97_05440 or acac:EYQ97_13520 or vsc:VSVS12_03338 or ock:EXM22_12425.
- H2O + NAD + L-Tyrosine ⇌ NADH + NH3 + H+ + p-hydroxyphenylpyruvate in the cytosol. L-Tyrosine:NAD+ oxidoreductase (deaminating) (EC 1.4.1.20), encoded by gjf:M493_10405.